Biosynthesis of unsaturated fatty acids in Rickettsia conorii str. Malish 7
Subsystem of 272944.4 (emmamglass/PATHGENN), a genome-scale metabolic model of Rickettsia conorii str. Malish 7. It holds 3 reactions and 2 genes.
The model file names no subsystems; reactions are grouped by the subsystem or pathway that their identifiers have in BiGG, VMH, KEGG or MetaCyc, so a group may be only a fragment of its pathway.
Gene identifiers with a prefix, such as rco:RC1183, appear to be sequence matches in KEGG and can belong to other species.

- 3-Oxostearoyl-CoA + NADPH + H+ <=> 3-Hydroxystearoyl-CoA + NADP in the cytosol. rxn07573 (EC 1.1.1.-), encoded by rco:RC1183.
- (6Z,9Z,12Z,15Z,18Z,21Z)-3-Hydroxytetracosahexa-6,9,12,15,18,21- enoyl-CoA <=> (2E,6Z,9Z,12Z,15Z,18Z,21Z)-Tetracosahepta-2,6,9,12,15,18,21-enoyl- CoA + H2O in the cytosol. rxn07725 (EC 4.2.1.-), encoded by ram:MCE_04950.
- (6Z,9Z,12Z,15Z,18Z)-3-Hydroxytetracosapenta-6,9,12,15,18-enoyl-CoA <=> (2E,6Z,9Z,12Z,15Z,18Z)-Tetracosahexa-2,6,9,12,15,18-enoyl-CoA + H2O in the cytosol. rxn07741 (EC 4.2.1.-), encoded by ram:MCE_04950.

Genes: rco:RC1183, ram:MCE_04950